Glycine, serine and threonine metabolism in an organism or community that the file does not name
Subsystem of 778 (emmaatlls/git_repository_emma), a genome-scale metabolic model of an organism or community that the file does not name. It holds 5 reactions and 8 genes.
The model file names no subsystems; reactions are grouped by the subsystem or pathway that their identifiers have in BiGG, VMH, KEGG or MetaCyc, so a group may be only a fragment of its pathway.

- Choline + NADP+ → Betaine aldehyde + H+ + NADPH in the cytosol. CHOLD3, encoded by CMBLPF_02713.
- Betaine aldehyde + FAD + H2O → FADH2 + Glycine betaine + H+ in the cytosol. BEF, encoded by CMBLPF_04931.
- Betaine aldehyde + H2O + NAD+ → Glycine betaine + 2 H+ + NADH in the cytosol. Betaine-aldehyde dehydrogenase (EC 1.2.1.8), encoded by CMBLPF_01137 or CMBLPF_02714 or CMBLPF_03813 or CMBLPF_04398.
- Glycine + H+ + Lipoylprotein S2X → S Aminomethyldihydrolipoylprotein CH6NS2X + CO2 in the cytosol. Glycine-cleavage complex (EC 1.4.4.2), encoded by CMBLPF_02789.
- L-Serine ⇌ D-Serine in the cytosol. Serine racemase (EC 5.1.1.10, 5.1.1.18), encoded by CMBLPF_04306.